Exchange and demand reactions in an organism or community that the file does not name
Subsystem of bin42.mdl (vicru93/Community-scale-metabolic-modelling-in-AD), a genome-scale metabolic model of an organism or community that the file does not name. It holds 77 reactions.

Boundary reactions, extracellular space, both ways: AMP; Isethionate; L-Cysteate; Tetrathionate; O2; L-Fucose; Sulfate; GMP; Formate; Acetate; Co2+; H2O; Phosphate; Cu2+; K+; Xylose; Fe-enterochlin; Sulfite; Adenosine; Deoxyguanosine; H2S; Cl-; Sulfoacetate; Citrate; Ethanol; (R)-1,2-Propanediol; Thiamin; Pb; PPi; Cd2+; fe3; Glucuronate; Mg; butanesulfonate; hexanesulfonate; Uridine; Cbl; Fe2+; NADP; L-Glutamate; D-Galacturonate; Vitamin B12; D-Lactate; H2S2O3; Deoxyuridine; Riboflavin; CO2; MOPS; Inosine; Deoxyadenosine; Mn2+; L-Aspartate; Calomide; Pyruvate; CoA; Zn2+; ethanesulfonate; Taurine; Hg2+; H2; Cytidine; methanesulfonate; L-Rhamnose; Enterobactin; Methanol; NH3; L-Proline; Acetaldehyde; Thymidine; H+; Ca2+; Deoxyinosine; Folate; Na+; Deoxycytidine.
Boundary reactions, cytosol, leaves the system: glycogen(n-1); Biomass.